Organism: Caenorhabditis elegans
Category: Metabolic

## Steps
1. NADH + Dihydroxyacetone phosphate + Hydrogen Ion => NAD + Glycerol 3-phosphate; catalysed by Glycerol-3-phosphate dehydrogenase [NAD(+)], cytoplasmic (gpdh-2)
2. Oleoyl-CoA + Glycerol 3-phosphate => Coenzyme A + LPA(18:1(9Z)/0:0); catalysed by Probable glycerol-3-phosphate acyltransferase, mitochondrial (acl-6)
3. Transport: LPA(18:1(9Z)/0:0) [Mitochondrial Outer Membrane] => LPA(18:1(9Z)/0:0) [Endoplasmic Reticulum Membrane]
4. LPA(18:1(9Z)/0:0) + cis-Vaccenoyl-CoA => Coenzyme A + PA(18:1(9Z)/18:1(11Z)); catalysed by Putative 1-acyl-sn-glycerol-3-phosphate acyltransferase acl-1 (acl-1)
5. Water + PA(18:1(9Z)/18:1(11Z)) => DG(18:1(9Z)/18:1(11Z)/0:0) + Phosphate; catalysed by LiPIN (Mammalian lipodystrophy associated) homolog (lpin-1)
6. Linoleoyl-CoA + DG(18:1(9Z)/18:1(11Z)/0:0) => Coenzyme A + TG(18:1(9Z)/18:1(11Z)/18:2(9Z,12Z))[iso6]; catalysed by O-acyltransferase (mboa-2)

## Linked pathways
Glycolysis via Dihydroxyacetone phosphate

## Proteins
Probable glycerol-3-phosphate dehydrogenase 2 (gpdh-2, P34517); O-acyltransferase (mboa-2, Q9NCE1); LiPIN (Mammalian lipodystrophy associated) homolog (lpin-1, Q9XXT5); Putative 1-acyl-sn-glycerol-3-phosphate acyltransferase acl-1 (acl-1, Q93841); Probable glycerol-3-phosphate acyltransferase, mitochondrial (acl-6, Q22949)

## Metabolites
Coenzyme A; DG(18:1(9Z)/18:1(11Z)/0:0); Dihydroxyacetone phosphate; Glycerol 3-phosphate; Hydrogen Ion; LPA(18:1(9Z)/0:0); Linoleoyl-CoA; NAD; NADH; Oleoyl-CoA; PA(18:1(9Z)/18:1(11Z)); Phosphate; TG(18:1(9Z)/18:1(11Z)/18:2(9Z,12Z))[iso6]; Water; cis-Vaccenoyl-CoA

## Description
A triglyceride (TG, triacylglycerol, TAG, or triacylglyceride) is an ester derived from glycerol and three fatty acids. Triglycerides are the main constituents of body fat in humans and other animals, as well as vegetable fat (Wikipedia). De novo biosynthesis of triglycerides is also known as the phosphatidic acid pathway. All membrane-localized enzymes are coloured dark green in the image. First, dihydroxyacetone phosphate (or glycerone phosphate) from glycolysis is used by the cytoplasmic enzyme glycerol-3-phosphate dehydrogenase [NAD(+)] to synthesize sn-glycerol 3-phosphate. Second, the mitochondrial outer membrane enzyme glycerol-3-phosphate acyltransferase esterifies an acyl-group to the sn-1 position of sn-glycerol 3-phosphate to form 1-acyl-sn-glycerol 3-phosphate (lysophosphatidic acid or LPA). The next three steps are localized to the endoplasmic reticulum membrane. The enzyme 1-acyl-sn-glycerol-3-phosphate acyltransferase converts LPA into phosphatidic acid (1,2-diacyl-sn-glycerol 3-phosphate) by esterifying an acyl-group to the sn-2 position of the glycerol backbone. Next, phosphatidate phosphatase catalyzes the conversion of phosphatidic acid into diacylglycerol. Last, the enzyme diacylglycerol O-acyltransferase synthesizes triacylglycerol from diacylglycerol and a fatty acyl-CoA.

Pathway: De Novo Triacylglycerol Biosynthesis TG(18:1(9Z)/18:1(11Z)/18:2(9Z,12Z)) (SMP0086130, PW087149)